Treponema_bryantii_NK4A124_[TrebryNK4A124_FD]-draft (thh32/MiMiC2): L-isoleucine biosynthesis II
Organism: Treponema bryantii NK4A124
5 reactions and 2 genes.

1. 2,3-Dihydroxy-3-methylbutanoate hydro-lyase (rxn00898_c0), EC 4.2.1.9
   2,3-Dihydroxy-isovalerate → H2O + 3-Methyl-2-oxobutanoate  (cytosol)
   Genes: scaffold00002_117372_119057
   KEGG R01209; MetaNetX MNXR106867

2. (R)-2,3-Dihydroxy-3-methylpentanoate hydro-lyase (rxn03437_c0), EC 4.2.1.9
   2,3-Dihydroxy-3-methylvalerate → H2O + 3MOP  (cytosol)
   Genes: scaffold00002_117372_119057

3. rxn05109 (rxn05109_c0), EC 2.3.1.182
   H2O + Acetyl-CoA + Pyruvate → H+ + CoA + D-Citramalate  (cytosol)
   Genes: scaffold00002_114098_115648
   KEGG R07399; MetaNetX MNXR111048

4. dihydroxy-acid dehydratase (2,3-dihydroxy-3-methylpentanoate) (rxn09889_c0), EC 4.2.1.9
   2,3-Dihydroxy-3-methylvalerate → H2O + (R)-2-Oxo-3-methylpentanoate  (cytosol)
   Genes: scaffold00002_117372_119057

5. (R)-2,3-Dihydroxy-3-methylbutanoate hydro-lyase (rxn15467_c0), EC 4.2.1.9
   (2R)-2,3-dihydroxy-3-methylbutanoate → H2O + 3-Methyl-2-oxobutanoate  (cytosol)
   Genes: scaffold00002_117372_119057